Cardiolipin Biosynthesis CL(a-13:0/a-15:0/a-15:0/20:0) (SMP0411838)

Organism: Mus musculus
Category: Metabolite Pathway / Metabolic

Summary:
Cardiolipin (CL) is an important component of the inner mitochondrial membrane where it constitutes about 20% of the total lipid composition. It is essential for the optimal function of numerous enzymes that are involved in mitochondrial energy metabolism (Wikipedia). Cardiolipin biosynthesis occurs mainly in the mitochondria, but there also exists an alternative synthesis route for CDP-diacylglycerol that takes place in the endoplasmic reticulum. This second route may supplement this pathway. All membrane-localized enzymes are coloured dark green in the image. First, dihydroxyacetone phosphate (or glycerone phosphate) from glycolysis is used by the cytosolic enzyme glycerol-3-phosphate dehydrogenase [NAD(+)] to synthesize sn-glycerol 3-phosphate. Second, the mitochondrial outer membrane enzyme glycerol-3-phosphate acyltransferase esterifies an acyl-group to the sn-1 position of sn-glycerol 3-phosphate to form 1-acyl-sn-glycerol 3-phosphate (lysophosphatidic acid or LPA). Third, the enzyme 1-acyl-sn-glycerol-3-phosphate acyltransferase converts LPA into phosphatidic acid (PA or 1,2-diacyl-sn-glycerol 3-phosphate) by esterifying an acyl-group to the sn-2 position of the glycerol backbone. PA is then transferred to the inner mitochondrial membrane to continue cardiolipin synthesis. Fourth, magnesium-dependent phosphatidate cytidylyltransferase catalyzes the conversion of PA into CDP-diacylglycerol. Fifth, CDP-diacylglycerol--glycerol-3-phosphate 3-phosphatidyltransferase synthesizes phosphatidylglycerophosphate (PGP). Sixth, phosphatidylglycerophosphatase and protein-tyrosine phosphatase dephosphorylates PGP to form phosphatidylglycerol (PG). Last, cardiolipin synthase catalyzes the synthesis of cardiolipin by transferring a phosphatidyl group from a second CDP-diacylglycerol to PG. It requires a divalent metal cation cofactor.

Reactions among these elements:
1. Dihydroxyacetone phosphate + NADH => Glycerol 3-phosphate + NAD; catalysed by Glycerol-3-phosphate dehydrogenase [NAD(+)], cytoplasmic (Gpd1)
2. Anteisotridecanoyl-CoA + Glycerol 3-phosphate => Coenzyme A + LysoPA(a-13:0/0:0); catalysed by Glycerol-3-phosphate acyltransferase
3. LysoPA(a-13:0/0:0) + Anteisopentadecanoyl-CoA => PA(a-13:0/a-15:0) + Coenzyme A; catalysed by 1-Acyl-sn-glycerol-3-phosphate acyltransferase epsilon
4. Cytidine triphosphate + PA(a-13:0/a-15:0) => Pyrophosphate + CDP-DG(a-13:0/a-15:0); catalysed by Phosphatidate cytidylyltransferase 2
5. CDP-DG(a-13:0/a-15:0) + Glycerol 3-phosphate => PGP(a-13:0/a-15:0) + Cytidine monophosphate; catalysed by CDP-diacylglycerol--glycerol-3-phosphate 3-phosphatidyltransferase, mitochondrial

Proteins:
Glycerol-3-phosphate dehydrogenase [NAD(+)], cytoplasmic (Gpd1, P13707); Glycerol-3-phosphate dehydrogenase [NAD(+)], cytoplasmic (Gpd1, Q5DTS5); 1-Acyl-sn-glycerol-3-phosphate acyltransferase epsilon (Agpat5, Q9D1E8); 1-acyl-sn-glycerol-3-phosphate acyltransferase epsilon (Agpat5, Q8CGN6); Phosphatidate cytidylyltransferase 2 (Cds2, Q99L43); Phosphatidate cytidylyltransferase 2 (Cds2, Q6NSU1); CDP-diacylglycerol--glycerol-3-phosphate 3-phosphatidyltransferase, mitochondrial (Pgs1, Q8BHF7); CDP-diacylglycerol--glycerol-3-phosphate 3-phosphatidyltransferase, mitochondrial (Pgs1, Q8R4R7); Phosphatidylglycerophosphatase and protein-tyrosine phosphatase 1 (Ptpmt1, Q66GT5); Phosphatidylglycerophosphatase and protein-tyrosine phosphatase 1 (Ptpmt1, Q9D622); Glycerol-3-phosphate acyltransferase; Cardiolipin synthase

Genes in the diagram:
Gpam, Crls1

Metabolites:
Anteisopentadecanoyl-CoA; Anteisotridecanoyl-CoA; CDP-DG(a-13:0/a-15:0); Coenzyme A; Cytidine monophosphate; Cytidine triphosphate; Dihydroxyacetone phosphate; Glycerol 3-phosphate; Hydrogen Ion; LysoPA(a-13:0/0:0); NAD; NADH; PA(a-13:0/a-15:0); PG(16:0/16:0); PGP(a-13:0/a-15:0); Phosphate; Pyrophosphate; Water

References:
PMID 3027100, PMID 3755721, PMID 3015943, PMID 1721057, PMID 16682971, PMID 16141072